# Cardiolipin Biosynthesis CL(i-13:0/i-14:0/a-15:0/i-14:0) (SMP0057573, PW058494)

Organism: Homo sapiens
Category: Metabolite Pathway / Disease

## Summary
Cardiolipin (CL) is an important component of the inner mitochondrial membrane where it constitutes about 20% of the total lipid composition. It is essential for the optimal function of numerous enzymes that are involved in mitochondrial energy metabolism. (Wikipedia) Cardiolipin biosynthesis occurs mainly in the mitochondria, but there also exists an alternative synthesis route for CDP-diacylglycerol that takes place in the endoplasmic reticulum. This second route may supplement this pathway. All membrane-localized enzymes are coloured dark green in the image. First, dihydroxyacetone phosphate (or glycerone phosphate) from glycolysis is used by the cytosolic enzyme glycerol-3-phosphate dehydrogenase [NAD(+)] to synthesize sn-glycerol 3-phosphate. Second, the mitochondrial outer membrane enzyme glycerol-3-phosphate acyltransferase esterifies an acyl-group to the sn-1 position of sn-glycerol 3-phosphate to form 1-acyl-sn-glycerol 3-phosphate (lysophosphatidic acid or LPA). Third, the enzyme 1-acyl-sn-glycerol-3-phosphate acyltransferase converts LPA into phosphatidic acid (PA or 1,2-diacyl-sn-glycerol 3-phosphate) by esterifying an acyl-group to the sn-2 position of the glycerol backbone. PA is then transferred to the inner mitochondrial membrane to continue cardiolipin synthesis. Fourth, magnesium-dependent phosphatidate cytidylyltransferase catalyzes the conversion of PA into CDP-diacylglycerol. Fifth, CDP-diacylglycerol--glycerol-3-phosphate 3-phosphatidyltransferase synthesizes phosphatidylglycerophosphate (PGP). Sixth, phosphatidylglycerophosphatase and protein-tyrosine phosphatase dephosphorylates PGP to form phosphatidylglycerol (PG). Last, cardiolipin synthase catalyzes the synthesis of cardiolipin by transferring a phosphatidyl group from a second CDP-diacylglycerol to PG. It requires a divalent metal cation cofactor. Newly synthesized cardiolipins undergo remodeling, a process carried out by the enzyme tafazzin. A mutated tafazzin gene disrupts this post-synthetic remodeling and causes Barth syndrome (BTHS), an X-linked human disease (PMID: 16973164). BTHS patients seem to lack acyl specificity and consequently, many potential cardiolipin species can exist (PMID: 16226238).

## Reactions
1. NADH + Dihydroxyacetone phosphate + Hydrogen Ion => NAD + Glycerol 3-phosphate; enzyme: Glycerol-3-phosphate dehydrogenase [NAD(+)], cytoplasmic (GPD1)
2. Isotridecanoyl-CoA + Glycerol 3-phosphate => Coenzyme A + LPA(i-13:0/0:0); enzyme: Glycerol-3-phosphate acyltransferase 1, mitochondrial (GPAM)
3. LPA(i-13:0/0:0) + Isotetradecanoyl-CoA => Coenzyme A + PA(i-13:0/i-14:0); enzyme: 1-acyl-sn-glycerol-3-phosphate acyltransferase epsilon (AGPAT5)
4. Cytidine triphosphate + PA(i-13:0/i-14:0) => CDP-DG(i-13:0/i-14:0) + Pyrophosphate; enzyme: Phosphatidate cytidylyltransferase 2 (CDS2); EC 2.7.7.41
5. CDP-DG(i-13:0/i-14:0) + Glycerol 3-phosphate => Cytidine monophosphate + PGP(i-13:0/i-14:0); enzyme: CDP-diacylglycerol--glycerol-3-phosphate 3-phosphatidyltransferase, mitochondrial (PGS1); EC 2.7.8.5
6. Water + PGP(i-13:0/i-14:0) => Phosphate + PG(i-13:0/i-14:0); enzyme: Phosphatidylglycerophosphatase and protein-tyrosine phosphatase 1 (PTPMT1)
7. CDP-DG(a-15:0/i-14:0) + PG(i-13:0/i-14:0) => Cytidine monophosphate + CL(i-13:0/i-14:0/a-15:0/i-14:0); enzyme: Cardiolipin synthase (CRLS1)

## Linked pathways
Glycolysis via Dihydroxyacetone phosphate

## Proteins
Phosphatidate cytidylyltransferase 2 (CDS2, O95674); Cardiolipin synthase (CRLS1, Q9UJA2); CDP-diacylglycerol--glycerol-3-phosphate 3-phosphatidyltransferase, mitochondrial (PGS1, Q32NB8); Glycerol-3-phosphate acyltransferase 1, mitochondrial (GPAM, Q9HCL2); Glycerol-3-phosphate dehydrogenase [NAD(+)], cytoplasmic (GPD1, P21695); Phosphatidylglycerophosphatase and protein-tyrosine phosphatase 1 (PTPMT1, Q8WUK0); 1-acyl-sn-glycerol-3-phosphate acyltransferase epsilon (AGPAT5, Q9NUQ2)

## Metabolites
CDP-DG(a-15:0/i-14:0); CDP-DG(i-13:0/i-14:0); CL(i-13:0/i-14:0/a-15:0/i-14:0); Coenzyme A; Cytidine monophosphate; Cytidine triphosphate; Dihydroxyacetone phosphate; Glycerol 3-phosphate; Hydrogen Ion; Isotetradecanoyl-CoA; Isotridecanoyl-CoA; LPA(i-13:0/0:0); NAD; NADH; PA(i-13:0/i-14:0); PG(i-13:0/i-14:0); PGP(i-13:0/i-14:0); Phosphate; Pyrophosphate; Water

## References
PMID 16678169, PMID 21173190, PMID 22409430, PMID 18238778, PMID 16460752, PMID 24549054, PMID 7772607, PMID 14702039, PMID 17974005